One subsystem of AGORA2 Clostridium hathewayi DSM 13479, a genome-scale metabolic model of Clostridium hathewayi DSM 13479, version 2.01: 6 reactions and 14 genes.

1. glutamate racemase, EC 5.1.1.3
   D-Glutamate <=> L-glutamate  (cytosol)
   Genes: g.26553.CDS.1298 or (g.26553.CDS.2800 or g.26553.CDS.2278)

2. Glutamine Synthetase, EC 6.3.1.2
   ATP + L-glutamate + Ammonium => ADP + L-glutamine + H+ + phosphate  (cytosol)
   Genes: g.26553.CDS.557 or g.26553.CDS.2542

3. glutaminase, EC 1.4.1.13, 1.4.7.1, 3.5.1.2, 3.5.1.38, 4.3.3.6, 6.3.4.2, 6.3.5.2, 6.3.5.4, 6.3.5.5
   L-glutamine + H2O => L-glutamate + Ammonium  (cytosol)
   Genes: g.26553.CDS.4209

4. Glutamate Decarboxylase, EC 4.1.1.15
   L-glutamate + H+ => 4-Aminobutanoate + CO2  (cytosol)
   Genes: g.26553.CDS.1384

5. glutamate dehydrogenase (NADP), EC 1.4.1.4
   L-glutamate + H2O + NADP+ <=> 2-Oxoglutarate + H+ + NADPH + Ammonium  (cytosol)
   Genes: g.26553.CDS.2150

6. L-Glutamate:NADP+ oxidoreductase (transaminating), EC 1.4.1.13
   2 L-glutamate + NADP+ <=> 2-Oxoglutarate + L-glutamine + H+ + NADPH  (cytosol)
   Genes: (g.26553.CDS.3733 or g.26553.CDS.3519 or g.26553.CDS.2985) and (g.26553.CDS.2347 or g.26553.CDS.2211 or g.26553.CDS.2848)

Subsystem: Glutamate metabolism